A KEGG organism pathway
Organism: Arthrobacter sp. ERGS1:01 (Prokaryotes > Bacteria > Actinomycetota > Arthrobacter)
Genes are placed on KEGG's reference pathway by orthology. The organism may not use every step.

Reaction sequence 1 (genes listed for only part of it):
(1) L-Aspartate => 4-Phospho-L-aspartate. ATP + L-Aspartate <=> ADP + 4-Phospho-L-aspartate (R00480, EC 2.7.2.4). Catalysed by aspartate kinase: AL755_01565.
(2) 4-Phospho-L-aspartate => L-Aspartate 4-semialdehyde. L-Aspartate 4-semialdehyde + Orthophosphate + NADP+ <=> 4-Phospho-L-aspartate + NADPH + H+ (R02291, EC 1.2.1.11). Catalysed by aspartate-semialdehyde dehydrogenase: AL755_18970.
(3) L-Aspartate 4-semialdehyde <=> L-Homoserine. L-Homoserine + NAD+ <=> L-Aspartate 4-semialdehyde + NADH + H+ (R01773, EC 1.1.1.3). Catalysed by homoserine dehydrogenase: AL755_15765, AL755_09255. Alternatively: L-Homoserine + NADP+ <=> L-Aspartate 4-semialdehyde + NADPH + H+ (R01775, EC 1.1.1.3). Catalysed by homoserine dehydrogenase: AL755_15765, AL755_09255.
(4) L-Homoserine <=> O-Succinyl-L-homoserine. Succinyl-CoA + L-Homoserine <=> CoA + O-Succinyl-L-homoserine (R01777, EC 2.3.1.46). Catalysed by homoserine O-acetyltransferase/O-succinyltransferase: AL755_06790.
(5) O-Succinyl-L-homoserine => L-Cystathionine. O-Succinyl-L-homoserine + L-Cysteine <=> L-Cystathionine + Succinate (R03260, EC 2.5.1.48). Catalysed by cystathionine gamma-synthase: AL755_19180, AL755_02625.
(6) From the product of step 3: L-Homoserine => O-Phospho-L-homoserine. ATP + L-Homoserine <=> ADP + O-Phospho-L-homoserine (R01771, EC 2.7.1.39). Catalysed by homoserine kinase: AL755_15755.
(7) O-Phospho-L-homoserine => L-Cystathionine. Reaction R13363. No gene is listed for this step.
(8) L-Cystathionine => L-Homocysteine. L-Cystathionine + H2O <=> L-Homocysteine + Ammonia + Pyruvate (R01286, EC 4.4.1.13). Catalysed by cysteine-S-conjugate beta-lyase: AL755_07550.
(9) L-Homocysteine => L-Methionine. 5-Methyltetrahydropteroyltri-L-glutamate + L-Homocysteine <=> Tetrahydropteroyltri-L-glutamate + L-Methionine (R04405, EC 2.1.1.14). Catalysed by 5-methyltetrahydropteroyltriglutamate--homocysteine methyltransferase: AL755_12760.

Reaction sequence 2:
(1) L-Methionine => S-Adenosyl-L-methionine. Orthophosphate + Diphosphate + S-Adenosyl-L-methionine <=> ATP + L-Methionine + H2O (R00177, EC 2.5.1.6). Catalysed by S-adenosylmethionine synthetase: AL755_12360.
(2) S-Adenosyl-L-methionine => S-Adenosyl-L-homocysteine. S-Adenosyl-L-methionine + DNA cytosine <=> S-Adenosyl-L-homocysteine + 5-Methylcytosine in DNA (R04858, EC 2.1.1.37). Catalysed by DNA (cytosine-5)-methyltransferase 1: AL755_18095.
(3) S-Adenosyl-L-homocysteine => L-Homocysteine. S-Adenosyl-L-homocysteine + H2O <=> Adenosine + L-Homocysteine (R00192, EC 3.13.2.1). Catalysed by adenosylhomocysteinase: AL755_05855.
(4) L-Serine + L-Homocysteine => L-Cystathionine. L-Serine + L-Homocysteine <=> L-Cystathionine + H2O (R01290, EC 4.2.1.22). Catalysed by cystathionine beta-synthase: AL755_19185.

Reaction sequence 3:
(1) L-Serine <=> O-Acetyl-L-serine. L-Serine + Acetyl-CoA <=> O-Acetyl-L-serine + CoA (R00586, EC 2.3.1.30). Catalysed by serine O-acetyltransferase: AL755_14405.
(2) O-Acetyl-L-serine + Hydrogen sulfide => L-Cysteine. O-Acetyl-L-serine + Hydrogen sulfide <=> L-Cysteine + Acetate (R00897, EC 2.5.1.47). Catalysed by cysteine synthase: AL755_15910, AL755_14400.

Reaction sequence 4 (genes listed for only part of it):
(1) L-Methionine => S-Adenosyl-L-methionine. Reaction R00177 (AL755_12360), as in step 1 of reaction sequence 2.
(2) S-Adenosyl-L-methionine => S-Adenosyl-L-homocysteine. Reaction R10404. No gene is listed for this step.
(3) S-Adenosyl-L-homocysteine => S-Ribosyl-L-homocysteine. S-Adenosyl-L-homocysteine + H2O <=> S-Ribosyl-L-homocysteine + Adenine (R00194, EC 3.2.2.9). Catalysed by adenosylhomocysteine nucleosidase: AL755_10350.
(4) S-Ribosyl-L-homocysteine => L-Homocysteine. S-Ribosyl-L-homocysteine <=> (S)-4,5-Dihydroxypentane-2,3-dione + L-Homocysteine (R01291, EC 4.4.1.21). Catalysed by S-ribosylhomocysteine lyase: AL755_10355.
(5) L-Homocysteine => L-Cystathionine. Reaction R10305. No gene is listed for this step.
(6) L-Cystathionine <=> L-Cysteine. Reaction R01001. No gene is listed for this step.

Further reactions:
5'-Methylthioadenosine => 5-Methylthio-D-ribose. 5'-Methylthioadenosine + H2O <=> Adenine + 5-Methylthio-D-ribose (R01401, EC 3.2.2.9). Catalysed by adenosylhomocysteine nucleosidase: AL755_10350.
5'-Methylthioadenosine => S-Methyl-5-thio-D-ribose 1-phosphate. 5'-Methylthioadenosine + Orthophosphate <=> Adenine + S-Methyl-5-thio-D-ribose 1-phosphate (R01402, EC 2.4.2.28). Catalysed by purine-nucleoside/S-methyl-5'-thioadenosine phosphorylase / adenosine deaminase: AL755_08280.
L-Methionine => Methanethiol. L-Methionine + H2O <=> Methanethiol + Ammonia + 2-Oxobutanoate (R00654, EC 4.4.1.11). Catalysed by methionine-gamma-lyase: AL755_17470.
Methanethiol => L-Methionine. O-Acetyl-L-homoserine + Methanethiol <=> L-Methionine + Acetate (R00651, EC 2.5.1.49). Catalysed by O-acetylhomoserine (thiol)-lyase: AL755_06785.
L-Homoserine => O-Acetyl-L-homoserine. Acetyl-CoA + L-Homoserine <=> CoA + O-Acetyl-L-homoserine (R01776, EC 2.3.1.31). Catalysed by homoserine O-acetyltransferase/O-succinyltransferase: AL755_06790.
O-Acetyl-L-homoserine => L-Homocysteine. O-Acetyl-L-homoserine + Hydrogen sulfide <=> L-Homocysteine + Acetate (R01287, EC 2.5.1.49). Catalysed by O-acetylhomoserine (thiol)-lyase: AL755_06785.
O-Acetyl-L-homoserine => L-Homocysteine. O-Acetyl-L-homoserine + Thiosulfate + Thioredoxin + H+ <=> L-Homocysteine + Sulfite + Thioredoxin disulfide + Acetate (R02026). Catalysed by cystathionine gamma-synthase: AL755_19180, AL755_02625; O-acetylhomoserine (thiol)-lyase: AL755_06785.
O-Acetyl-L-homoserine => L-Cystathionine. O-Acetyl-L-homoserine + L-Cysteine <=> L-Cystathionine + Acetate (R03217, EC 2.5.1.48). Catalysed by cystathionine gamma-synthase: AL755_19180, AL755_02625.
O-Succinyl-L-homoserine => 2-Oxobutanoate. O-Succinyl-L-homoserine + H2O <=> 2-Oxobutanoate + Succinate + Ammonia (R00999, EC 2.5.1.48). Catalysed by cystathionine gamma-synthase: AL755_19180, AL755_02625.
2-Oxobutanoate <=> (S)-2-Aminobutanoate. (S)-2-Aminobutanoate + 2-Oxoglutarate <=> 2-Oxobutanoate + L-Glutamate (R10991, EC 2.6.1.42). Catalysed by branched-chain amino acid aminotransferase: AL755_15165, AL755_04385.
O-Succinyl-L-homoserine => L-Homocysteine. O-Succinyl-L-homoserine + Hydrogen sulfide <=> L-Homocysteine + Succinate (R01288, EC 2.5.1.48, 2.5.1.-). Catalysed by cystathionine gamma-synthase: AL755_19180, AL755_02625; O-succinylhomoserine sulfhydrylase: AL755_20600.
L-Cysteine <=> Pyruvate. L-Cysteine + H2O <=> Hydrogen sulfide + Pyruvate + Ammonia (R00782, EC 4.4.1.13). Catalysed by cysteine-S-conjugate beta-lyase: AL755_07550.
3-Sulfino-L-alanine => 3-Sulfinylpyruvate. 3-Sulfino-L-alanine + 2-Oxoglutarate <=> 3-Sulfinylpyruvate + L-Glutamate (R02619, EC 2.6.1.1). Catalysed by aspartate aminotransferase: AL755_21145, AL755_18860.
Mercaptopyruvate => Pyruvate. Mercaptopyruvate + Thioredoxin <=> Hydrogen sulfide + Pyruvate + Thioredoxin disulfide (R03105, EC 2.8.1.2). Catalysed by thiosulfate/3-mercaptopyruvate sulfurtransferase: AL755_08985, AL755_15905.
L-Cysteine <=> Mercaptopyruvate. L-Cysteine + 2-Oxoglutarate <=> Mercaptopyruvate + Glutamate (R00896, EC 2.6.1.1). Catalysed by aspartate aminotransferase: AL755_21145, AL755_18860.
L-Cysteate <=> 3-Sulfopyruvate. L-Cysteate + 2-Oxoglutarate <=> 3-Sulfopyruvate + L-Glutamate (R02433, EC 2.6.1.1). Catalysed by aspartate aminotransferase: AL755_21145, AL755_18860.
L-Cysteine <=> D-Cysteine (R00903, EC 5.1.1.10). Catalysed by amino-acid racemase: AL755_01450; amino-acid racemase: AL755_09265.
L-Cystine => Thiocysteine. L-Cystine + H2O <=> Pyruvate + Ammonia + Thiocysteine (R02408, EC 4.4.1.13). Catalysed by cysteine-S-conjugate beta-lyase: AL755_07550.
L-Serine => Dehydroalanine. L-Serine <=> Dehydroalanine + H2O (R00590, EC 4.3.1.17). Catalysed by L-serine dehydratase: AL755_16160, AL755_17750.
O-Phospho-L-serine <=> 3-Phosphonooxypyruvate. O-Phospho-L-serine + 2-Oxoglutarate <=> 3-Phosphonooxypyruvate + L-Glutamate (R04173, EC 2.6.1.52). Catalysed by phosphoserine aminotransferase: AL755_04710.
3-Phosphonooxypyruvate <=> 3-Phospho-D-glycerate. 3-Phospho-D-glycerate + NAD+ <=> 3-Phosphonooxypyruvate + NADH + H+ (R01513, EC 1.1.1.95). Catalysed by D-3-phosphoglycerate dehydrogenase / 2-oxoglutarate reductase: AL755_15250.
O-Phospho-L-serine => L-Cysteine. O-Phospho-L-serine + Hydrogen sulfide <=> L-Cysteine + Orthophosphate (R07274, EC 2.5.1.47). Catalysed by cysteine synthase: AL755_15910, AL755_14400.
1-Aminocyclopropane-1-carboxylate => 2-Oxobutanoate. 1-Aminocyclopropane-1-carboxylate + H2O <=> 2-Oxobutanoate + Ammonia (R00997, EC 3.5.99.7). Catalysed by 1-aminocyclopropane-1-carboxylate deaminase: AL755_01725.
(2R)-3-Sulfolactate <=> 3-Sulfopyruvate. (2R)-3-Sulfolactate + NAD+ <=> 3-Sulfopyruvate + NADH + H+ (R07136, EC 1.1.1.37). Catalysed by malate dehydrogenase: AL755_17560.

This pathway is Cysteine and methionine metabolism - Arthrobacter sp. ERGS1:01.
KEGG pathway are00270
Class: Metabolism > Amino acid metabolism

Modules complete in this genome:
Cysteine biosynthesis, serine => cysteine (M00021)
Methionine degradation (M00035)
Methionine biosynthesis, aspartate => homoserine => methionine (M00017)
